Purine metabolism in an organism or community that the file does not name
Subsystem of AA6 (Toepfer-Lab/C7-maize-syncom), a genome-scale metabolic model of an organism or community that the file does not name. It holds 5 reactions and 5 genes.
The model file names no subsystems; reactions are grouped by the subsystem or pathway that their identifiers have in BiGG, VMH, KEGG or MetaCyc, so a group may be only a fragment of its pathway.

reaction | equation | compartment | EC | gene rule | PMID
DGTP:pyruvate 2-O-phosphotransferase, cytosol | DGDP + H+ + Phosphoenolpyruvate => DGTP + Pyruvate | cytosol | 2.7.1.40 | WP_079216746.1 or WP_079218992.1 | -
ATAH_1 | Allantoate + H2O <=> (-)-Ureidoglycolate + Urea | cytosol | - | WP_079217431.1 | -
Deoxyguanosine kinase | ATP + Deoxyguanosine => ADP + DGMP + H+ | cytosol | 2.7.1.113, 2.7.1.145, 2.7.1.74 | WP_079216811.1 | -
GDPDPKE | ATP + GTP + 6 H+ => AMP + PppGpp | cytosol | - | WP_079214534.1 | -
GDTPR | H2O + PppGpp => 8 H+ + Phosphate + Guanosine 3',5'-bis(diphosphate) | cytosol | - | WP_079214534.1 | -